One subsystem of faecalibacterium_taiwanense (brovolia/bacmodel), a genome-scale metabolic model of Faecalibacterium taiwanense: 14 reactions and 5 genes.

1. CTP: 2-C-Methyl-D-erythritol 4-phosphate cytidylyltransferase, EC 2.7.7.60
   CTP + 2-C-methyl-D-erythritol4-phosphate ⇌ PPi + 4--cytidine5-diphospho-2-C-methyl-D-erythritol  (cytosol)
   Genes: scaffold2_size492260_260

2. ATP:4-(Cytidine 5'-diphospho)-2-C-methyl-D-erythritol 2-phosphotransferase, EC 2.7.1.148
   ATP + 4--cytidine5-diphospho-2-C-methyl-D-erythritol → H+ + ADP + 2-phospho-4--cytidine5-diphospho-2-C-methyl-D-erythritol  (cytosol)

3. 2-Phospho-4-(cytidine 5'-diphospho)-2-C-methyl-D-erythritol CMP-lyase (cyclizing), EC 4.6.1.12
   2-phospho-4--cytidine5-diphospho-2-C-methyl-D-erythritol → CMP + 2-C-methyl-D-erythritol2-4-cyclodiphosphate  (cytosol)
   Genes: scaffold2_size492260_260

4. (E)-4-hydroxy-3-methylbut-2-en-1-yl-diphosphate:protein-disulfide, EC 1.17.7.1
   2-C-methyl-D-erythritol2-4-cyclodiphosphate + Protein dithiol → H2O + 1-Hydroxy-2-methyl-2-butenyl 4-diphosphate + Protein disulfide  (cytosol)
   Genes: scaffold7_size177181_43

5. isopentenyl-diphosphate:NAD(P)+ oxidoreductase, EC 1.17.7.4
   H+ + NADPH + 1-Hydroxy-2-methyl-2-butenyl 4-diphosphate → H2O + NADP + Isopentenyldiphosphate  (cytosol)
   Genes: scaffold1_size448814_43

6. Isopentenyl-diphosphate delta3-delta2-isomerase, EC 5.3.3.2
   Isopentenyldiphosphate ⇌ DMAPP  (cytosol)

7. 1-hydroxy-2-methyl-2-(E)-butenyl 4-diphosphate reductase (dmpp), EC 1.17.7.4
   H2O + NAD + DMAPP → H+ + NADH + 1-Hydroxy-2-methyl-2-butenyl 4-diphosphate  (cytosol)
   Genes: scaffold1_size448814_43

8. dimethyallyl diphosphate:NADP+ oxidoreductase, EC 1.17.7.4
   H+ + NADPH + 1-Hydroxy-2-methyl-2-butenyl 4-diphosphate → H2O + NADP + DMAPP  (cytosol)
   Genes: scaffold1_size448814_43

9. isopentenyl-diphosphate:NAD+ oxidoreductase, EC 1.17.7.4
   H+ + NADH + 1-Hydroxy-2-methyl-2-butenyl 4-diphosphate → H2O + NAD + Isopentenyldiphosphate  (cytosol)
   Genes: scaffold1_size448814_43

10. (E)-4-hydroxy-3-methylbut-2-enyl-diphosphate synthase, EC 1.17.7.3
   2 H+ + 2-C-methyl-D-erythritol2-4-cyclodiphosphate + 2 Reducedferredoxin → H2O + 1-Hydroxy-2-methyl-2-butenyl 4-diphosphate + 2 Oxidizedferredoxin  (cytosol)
   Genes: scaffold7_size177181_43

11. 1-Deoxy-D-xylulose-5-phosphate pyruvate-lyase (carboxylating), EC 2.2.1.7
   H+ + Pyruvate + Glyceraldehyde3-phosphate → CO2 + 1-deoxy-D-xylulose5-phosphate  (cytosol)
   Genes: scaffold3_size318724_232

12. 1-Deoxy-D-xylulose-5-phosphate isomeroreductase, EC 1.1.1.267
   NADP + 2-C-methyl-D-erythritol4-phosphate ⇌ H+ + NADPH + 1-deoxy-D-xylulose5-phosphate  (cytosol)
   Genes: scaffold7_size177181_45

13. dTDP-4-amino-4,6-dideoxy-D-glucose acetyltransferase, EC 4.6.1.12
   Acetyl-CoA + dTDP-4-amino-4,6-dideoxy-D-galactose → H+ + CoA + dTDP-4-acetamido-4,6-dideoxy-D-galactose  (cytosol)
   Genes: scaffold2_size492260_260

14. Isopentenyl phosphate isomerase, EC 5.3.3.2
   Isopentenyl phosphate ⇌ DMAP  (cytosol)

Subsystem: methylerythritol phosphate pathway II